One subsystem of L_lactis_3A (DriesClose/Validation-PaRMMoSaHN), a genome-scale metabolic model of an organism or community that the file does not name: 3 reactions and 1 gene.

1. rxn04674, EC 2.1.1.163
   S-Adenosyl-L-methionine + Demethylphylloquinone → H+ + S-Adenosyl-homocysteine + Vitamin K1  (cytosol)
   Genes: EABAIN_09005

2. S-adenosylmethione:2-demthylmenaquinole methyltransferase (menaquinone 8), EC 2.1.1.163
   S-Adenosyl-L-methionine + 2-Demethylmenaquinol 8 → H+ + S-Adenosyl-homocysteine + Menaquinol 8  (cytosol)
   Genes: EABAIN_09005

3. RXN-9220, EC 2.1.1.163
   S-Adenosyl-L-methionine + 2-[(2E,6E,10E,14E,18E)-3,7,11,15,19,23-hexamethyltetracosa-2,6,10,14,18,22-hexaen-1-yl]naphthalene-1,4-diol → H+ + S-Adenosyl-homocysteine + Menaquinol6  (cytosol)
   Genes: EABAIN_09005

Subsystem: menaquinol-6 biosynthesis